Path2Models BMID000000142761: Cysteine and methionine metabolism
Organism: Streptococcus pyogenes MGAS1882
9 reactions and 10 genes.
The model assigns no subsystems; reactions are grouped by the KEGG pathway of their KEGG reaction, so a group may be only a fragment of its pathway. Arrows are two-way because the pipeline did not curate directions.

- adenine + 5-S-methyl-5-thio-alpha-D-ribofuranose ⇌ 5'-S-methyl-5'-thioadenosine + H2O in the intracellular. Methylthioadenosine methylthioribohydrolase (EC 3.2.2.16, 3.2.2.9), encoded by MGAS1882_0395. KEGG R01401.
- H2O + ATP + L-methionine zwitterion ⇌ diphosphate(3-) + S-adenosyl-L-methionine + phosphate in the intracellular. ATP:L-methionine S-adenosyltransferase (EC 2.5.1.6), encoded by MGAS1882_0471 or MGAS1882_1043. KEGG R00177.
- H(+) + a DNA 5-methylcytosine + S-adenosyl-L-homocysteine ⇌ DNA-Cytosines + S-adenosyl-L-methionine in the intracellular. S-Adenosyl-L-methionine:DNA (cytosine-5-)-methyltransferase (EC 2.1.1.37), encoded by MGAS1882_1234. KEGG R04858.
- homocysteine zwitterion + (S)-4,5-dihydroxypentane-2,3-dione ⇌ S-(5-deoxy-D-ribos-5-yl)-L-homocysteine zwitterion in the intracellular. S-(5-deoxy-D-ribos-5-yl)-L-homocysteine homocysteine-lyase [(4S)-4,5-dihydroxypentan-2,3-dione-forming] (EC 4.4.1.21), encoded by MGAS1882_1306. KEGG R01291.
- adenine + S-(5-deoxy-D-ribos-5-yl)-L-homocysteine zwitterion ⇌ S-adenosyl-L-homocysteine + H2O in the intracellular. S-Adenosyl-L-homocysteine homocysteinylribohydrolase (EC 3.2.2.9), encoded by MGAS1882_0395. KEGG R00194.
- acetate + L-cysteine zwitterion ⇌ O-acetyl-L-serine zwitterion + hydrogen sulfide in the intracellular. O3-acetyl-L-serine:hydrogen-sulfide 2-amino-2-carboxyethyltransferase (EC 2.5.1.47, 2.5.1.49, 2.5.1.65, 4.2.99.8), encoded by MGAS1882_1286. KEGG R00897.
- CoA + O-acetyl-L-serine zwitterion ⇌ acetyl-CoA(4-) + L-serine in the intracellular. acetyl-CoA:L-serine O-acetyltransferase (EC 2.3.1.30), encoded by MGAS1882_1566. KEGG R00586.
- 2-aminoacrylic acid + H2O ⇌ L-serine in the intracellular. L-Serine hydro-lyase (EC 4.3.1.17), encoded by MGAS1882_1764 or MGAS1882_1765. KEGG R00590.
- H(+) + NADH(2-) + 3-mercaptopyruvate ⇌ NAD(+) + 3-Mercaptolactate in the intracellular. 3-Mercaptolactate:NAD+ oxidoreductase (EC 1.1.1.27), encoded by MGAS1882_0868. KEGG R03104.

Genes: MGAS1882_0395, MGAS1882_0471, MGAS1882_1043, MGAS1882_1234, MGAS1882_1306, MGAS1882_1286, MGAS1882_1566, MGAS1882_1764, MGAS1882_1765, MGAS1882_0868